One subsystem of Path2Models BMID000000141427, a genome-scale metabolic model of Chlorobium tepidum (strain ATCC 49652 / DSM 12025 / TLS): 2 reactions and 5 genes.
The model assigns no subsystems; reactions are grouped by the KEGG pathway of their KEGG reaction, so a group may be only a fragment of its pathway. Arrows are two-way because the pipeline did not curate directions.

1. L-tyrosine:2-oxoglutarate aminotransferase, EC 2.6.1.1, 2.6.1.5, 2.6.1.57, 2.6.1.9
   2-oxoglutarate + L-tyrosine zwitterion <=> 3-(4-hydroxyphenyl)pyruvate + L-glutamate  (intracellular)
   Genes: CT0966 or CT0939 or CT1256
   KEGG R00734

2. Prephenate:NAD+ oxidoreductase(decarboxylating), EC 1.3.1.12, 1.3.1.43, 1.3.1.52
   prephenate + NAD(+) <=> NADH(2-) + CO(2) + 3-(4-hydroxyphenyl)pyruvate  (intracellular)
   Genes: CT0084 or MetaCyc_GHN0_85_MONOMER
   KEGG R01728

Subsystem: Novobiocin biosynthesis